One subsystem of 1293598.4 (emmamglass/ProbioticsAndWomensHealth), a genome-scale metabolic model of Lacticaseibacillus saniviri JCM 17471 = DSM 24301: 3 reactions and 5 genes.
The model file names no subsystems; reactions are grouped by the subsystem or pathway that their identifiers have in BiGG, VMH, KEGG or MetaCyc, so a group may be only a fragment of its pathway.
The model names genes by KEGG entries, such as lcz:LCAZH_2523. These are probably homologs, not this organism's own genes.

reaction | equation | compartment | EC | gene rule | PMID
ALAR | L-Alanine <-> D-Alanine | cytosol | 5.1.1.1 | lcz:LCAZH_2523 or rrs:RoseRS_2559 | -
ALAALAr | 2 D-Alanine + ATP -> Ala-Ala + ADP + Phosphate + H+ | cytosol | 6.3.2.4 | lrl:LC705_00147 | -
D-Alanine:poly(ribitol phosphate) ligase (AMP-forming) | (Ribitol phosphate)n + ATP + D-Alanine <-> O-D-Alanyl-poly(ribitol phosphate) + PPi + AMP + H+ | cytosol | 6.1.1.13 | lca:LSEI_0796 or lca:LSEI_0794 | -

Genes: lrl:LC705_00147, lca:LSEI_0796, lca:LSEI_0794, lcz:LCAZH_2523, rrs:RoseRS_2559

Subsystem: D-Alanine metabolism